target_model_Cluster01_t1pks_nrps (kaist-sbml/gem): Tyrosine, Tryptophan, and Phenylalanine Metabolism
Organism: an organism or community that the file does not name
28 reactions and 33 genes.

- H2O + Phosphoenolpyruvate + D-Erythrose 4-phosphate → 2-Dehydro-3-deoxy-D-arabino-heptonate 7-phosphate + Phosphate in the cytoplasm. 3-deoxy-D-arabino-heptulosonate 7-phosphate synthetase (EC 2.5.1.54), encoded by XNR_RS23590 or XNR_RS02930.
- 2-Dehydro-3-deoxy-D-arabino-heptonate 7-phosphate → Phosphate + 3-Dehydroquinate in the cytoplasm. 3-dehydroquinate synthase (EC 4.2.3.4), encoded by XNR_RS26555.
- 3-Dehydroquinate → 3-Dehydroshikimate + H2O in the cytoplasm. 3-dehydroquinate dehydratase, irreversible (EC 4.2.1.10), encoded by XNR_RS24315.
- H+ + 3-Dehydroshikimate + Nicotinamide adenine dinucleotide phosphate - reduced ⇌ Nicotinamide adenine dinucleotide phosphate + Shikimate in the cytoplasm. shikimate dehydrogenase (EC 1.1.1.25, 1.1.1.282), encoded by XNR_RS26540.
- ATP + Shikimate → Shikimate 5-phosphate + H+ + ADP in the cytoplasm. shikimate kinase (EC 2.7.1.71), encoded by XNR_RS26550.
- Shikimate 5-phosphate + Phosphoenolpyruvate ⇌ 5-O-(1-Carboxyvinyl)-3-phosphoshikimate + Phosphate in the cytoplasm. 3-phosphoshikimate 1-carboxyvinyltransferase (EC 2.5.1.19), encoded by XNR_RS07885.
- 5-O-(1-Carboxyvinyl)-3-phosphoshikimate → chorismate + Phosphate in the cytoplasm. chorismate synthase (EC 4.2.3.5), encoded by XNR_RS26545.
- chorismate + L-Glutamine → L-Glutamate + Anthranilate + H+ + Pyruvate in the cytoplasm. anthranilate synthase (EC 4.1.3.27), encoded by (XNR_RS15045 and XNR_RS29055 and XNR_RS23950 and XNR_RS29055 and XNR_RS26315) or XNR_RS23950 or XNR_RS29055 or XNR_RS26315.
- Anthranilate + 5-Phospho-alpha-D-ribose 1-diphosphate → Diphosphate + N-(5-Phospho-D-ribosyl)anthranilate in the cytoplasm. anthranilate phosphoribosyltransferase (EC 2.4.2.18), encoded by XNR_RS23440.
- N-(5-Phospho-D-ribosyl)anthranilate → 1-(2-Carboxyphenylamino)-1-deoxy-D-ribulose 5-phosphate in the cytoplasm. phosphoribosylanthranilate isomerase (irreversible) (EC 5.3.1.24), encoded by XNR_RS23915.
- H+ + 1-(2-Carboxyphenylamino)-1-deoxy-D-ribulose 5-phosphate → C'-(3-Indolyl)-glycerol 3-phosphate + CO2 + H2O in the cytoplasm. indole-3-glycerol-phosphate synthase (EC 4.1.1.48), encoded by XNR_RS23970.
- C'-(3-Indolyl)-glycerol 3-phosphate + L-Serine → L-Tryptophan + Glyceraldehyde 3-phosphate + H2O in the cytoplasm. tryptophan synthase (indoleglycerol phosphate) (EC 4.2.1.20), encoded by XNR_RS02340 and XNR_RS23980 and XNR_RS23975.
- O2 + L-Tryptophan → L-Formylkynurenine in the cytoplasm. L-Tryptophan:oxygen 2,3-oxidoreductase (decyclizing) (EC 1.13.11.11, 1.13.11.52), encoded by XNR_RS15885.
- L-Formylkynurenine + H2O → Formate + L-Kynurenine + H+ in the cytoplasm. N-Formyl-L-kynurenine amidohydrolase (EC 3.5.1.9), encoded by XNR_RS29145 or XNR_RS15895.
- L-Kynurenine + H2O → Anthranilate + H+ + L-Alanine in the cytoplasm. kynureninase (EC 3.7.1.3), encoded by XNR_RS15890.
- L-Formylkynurenine + H2O → N-Formylanthranilate + L-Alanine + H+ in the cytoplasm. L-Formylkynurenine hydrolase (EC 3.7.1.3), encoded by XNR_RS15890.
- H2O + N-Formylanthranilate → Anthranilate + H+ + Formate in the cytoplasm. N-Formylanthranilate amidohydrolase, encoded by XNR_RS29145 or XNR_RS15895.
- C'-(3-Indolyl)-glycerol 3-phosphate → Glyceraldehyde 3-phosphate + Indole in the cytoplasm. tryptophan synthase (indoleglycerol phosphate) (EC 4.1.2.8, 4.2.1.20), encoded by XNR_RS02340 and XNR_RS23980 and XNR_RS23975.
- L-Serine + Indole → H2O + L-Tryptophan in the cytoplasm. tryptophan synthase (indole) (EC 4.2.1.122, 4.2.1.20), encoded by XNR_RS02340 and XNR_RS23980 and XNR_RS23975.
- 2-Oxoglutarate + L-Phenylalanine ⇌ L-Glutamate + Phenylpyruvate in the cytoplasm. phenylalanine transaminase (EC 2.6.1.1, 2.6.1.5, 2.6.1.57), encoded by XNR_RS24600 or XNR_RS23895 or XNR_RS14570 or XNR_RS15825 or XNR_RS18340.
- L-Tyrosine + 2-Oxoglutarate ⇌ 3-(4-Hydroxyphenyl)pyruvate + L-Glutamate in the cytoplasm. tyrosine transaminase (EC 2.6.1.1, 2.6.1.5, 2.6.1.57), encoded by XNR_RS24600 or XNR_RS23895 or XNR_RS14570 or XNR_RS15825 or XNR_RS18340.
- O2 + 3-(4-Hydroxyphenyl)pyruvate → Homogentisate + CO2 in the cytoplasm. 4-Hydroxyphenylpyruvate:oxygen oxidoreductase (EC 1.13.11.27), encoded by XNR_RS08935.
- O2 + Homogentisate → 4-Maleylacetoacetate + H+ in the cytoplasm. Homogentisate:oxygen 1,2-oxidoreductase (decyclizing) (EC 1.13.11.5), encoded by XNR_RS25335.
- chorismate → Prephenate in the cytoplasm. chorismate mutase (EC 5.4.99.5), encoded by XNR_RS24065.
- Prephenate + Nicotinamide adenine dinucleotide → Nicotinamide adenine dinucleotide - reduced + 3-(4-Hydroxyphenyl)pyruvate + CO2 in the cytoplasm. prephenate dehydrogenase (EC 1.3.1.12), encoded by XNR_RS25070.
- Prephenate + H+ → H2O + Phenylpyruvate + CO2 in the cytoplasm. prephenate dehydratase (EC 4.2.1.51, 4.2.1.91), encoded by XNR_RS14490.
- 4-Fumarylacetoacetate + H2O → H+ + Fumarate + Acetoacetate in the cytoplasm. fumarylacetoacetase (EC 3.7.1.2), encoded by XNR_RS18055.
- H2O + 3-Hydroxy-L-kynurenine → L-Alanine + 3-Hydroxyanthranilate in the cytoplasm. 3-Hydroxy-L-kynurenine hydrolase (EC 3.7.1.3), encoded by XNR_RS15890.

Genes: XNR_RS08935, XNR_RS23440, XNR_RS15045, XNR_RS29055, XNR_RS23950, XNR_RS26315, XNR_RS24065, XNR_RS26545, XNR_RS23590, XNR_RS02930, XNR_RS26555, XNR_RS24315, XNR_RS29145, XNR_RS15895, XNR_RS18055, XNR_RS25335, XNR_RS15890, XNR_RS23970, XNR_RS24600, XNR_RS23895, XNR_RS14570, XNR_RS15825, XNR_RS18340, XNR_RS25070, XNR_RS14490, XNR_RS23915, XNR_RS07885, XNR_RS26540, XNR_RS26550, XNR_RS15885, XNR_RS02340, XNR_RS23980, XNR_RS23975